MPB_bin_000002 (msysbio/microbetag): Pentose phosphate pathway
Organism: an organism or community that the file does not name
7 reactions and 6 genes.
The model file names no subsystems; reactions are grouped by the subsystem or pathway that their identifiers have in BiGG, VMH, KEGG or MetaCyc, so a group may be only a fragment of its pathway.

reaction | equation | compartment | EC | gene rule | PMID
Sedoheptulose 1,7-bisphosphate D-glyceraldehyde-3-phosphate-lyase | Sedoheptulose 1,7-bisphosphate ⇌ Dihydroxyacetone phosphate + D-Erythrose 4-phosphate | cytosol | 4.1.2.13 | MPB_bin_000002_contig_000001_1556 | -
Transketolase | D-Erythrose 4-phosphate + D-Xylulose 5-phosphate ⇌ D-Fructose 6-phosphate + Glyceraldehyde 3-phosphate | cytosol | 2.2.1.1 | MPB_bin_000002_contig_000001_1228 or MPB_bin_000002_contig_000001_1229 or (MPB_bin_000002_contig_000001_1228 and MPB_bin_000002_contig_000001_1229) | -
Transketolase | Alpha-D-Ribose 5-phosphate + D-Xylulose 5-phosphate ⇌ Glyceraldehyde 3-phosphate + Sedoheptulose 7-phosphate | cytosol | 2.2.1.1 | MPB_bin_000002_contig_000001_1228 or MPB_bin_000002_contig_000001_1229 or (MPB_bin_000002_contig_000001_1228 and MPB_bin_000002_contig_000001_1229) | -
Glucose 6 phosphate isomerase | D-Glucose 6-phosphate ⇌ Beta D glucose 6 phosphate | cytosol | 5.1.3.15, 5.3.1.9 | MPB_bin_000002_contig_000001_1761 | -
Phosphogluconate dehydrogenase | 6-Phospho-D-gluconate + Nicotinamide adenine dinucleotide phosphate → CO2 + Nicotinamide adenine dinucleotide phosphate - reduced + D-Ribulose 5-phosphate | cytosol | 1.1.1.351, 1.1.1.44 | - | -
Ribulose 5-phosphate 3-epimerase | D-Ribulose 5-phosphate ⇌ D-Xylulose 5-phosphate | cytosol | 5.1.3.1 | MPB_bin_000002_contig_000001_1260 | -
Ribose-5-phosphate isomerase | Alpha-D-Ribose 5-phosphate ⇌ D-Ribulose 5-phosphate | cytosol | 5.3.1.6 | MPB_bin_000002_contig_000001_403 | -

Genes: MPB_bin_000002_contig_000001_1556, MPB_bin_000002_contig_000001_1761, MPB_bin_000002_contig_000001_1260, MPB_bin_000002_contig_000001_403, MPB_bin_000002_contig_000001_1228, MPB_bin_000002_contig_000001_1229